Carbapenem biosynthesis - Bacillus cereus ATCC 10987
KEGG pathway bca00332
Organism: Bacillus cereus ATCC 10987 (Prokaryotes > Bacteria > Bacilli > Bacillus)
Genes are placed on KEGG's reference pathway by orthology. The organism may not use every step.
Class: Metabolism > Biosynthesis of other secondary metabolites

Carbapenems are broad-spectrum beta-lactam antibiotics, which are often considered as the antibiotics of last resort. A naturally occurring carbapenem, thienamycin, was first discovered in Streptomyces cattleya. This diagram shows how a simple carbapenem, carbapenem-3-carboxylate, is synthesized from malonyl-CoA and pyrroline-5-carboxylate. For structurally complex carbapenems, such as thienamycin, olivanic acid, epi-thienamycin and carbapenems of the OA-6129 group, uncertainty remains about the mechanism and timing for the inversion of the C-5 carbapenam bridgehead, the desaturation of the C-2/C-3 bond and the attachment of the C-2 and C-6 side chains.

## Reactions
L-Glutamate => L-Glutamyl 5-phosphate. ATP + L-Glutamate <=> ADP + L-Glutamyl 5-phosphate (R00239, EC 2.7.2.11). Catalysed by glutamate 5-kinase: proB (BCE_3029).
L-Glutamyl 5-phosphate => L-Glutamate 5-semialdehyde. L-Glutamate 5-semialdehyde + Orthophosphate + NADP+ <=> L-Glutamyl 5-phosphate + NADPH + H+ (R03313, EC 1.2.1.41). Catalysed by glutamate-5-semialdehyde dehydrogenase: proA (BCE_3028).
